SRR9222366.asm1 (Gibbons-Lab/2021_microbiome_course_data): Lipid Metabolism
Organism: an organism or community that the file does not name
5 reactions and 4 genes.
The model file names no subsystems; reactions are grouped by the subsystem or pathway that their identifiers have in BiGG, VMH, KEGG or MetaCyc, so a group may be only a fragment of its pathway.

1. Alkaline phosphatase (ALKP_1)
   Dihydroxyacetone phosphate + H2O -> Dihydroxyacetone + Phosphate  (cytosol)
   Genes: k79_5520_1

2. 2-methylpropanoyl-CoA enzyme N6-dihydrolipoyllysine (AT_MBD2)
   Dihydrolipoamide + Isobutyryl-CoA <-> S-(2-Methylpropanoyl)-dihydrolipoamide + CoA + H+  (cytosol)

3. BKDA2
   3-Methyl-2-oxobutanoate + Lipoamide -> S-(2-Methylpropanoyl)-dihydrolipoamide + CO2  (cytosol)
   Genes: k79_7501_1

4. Glycerol kinase (reversible) (GLYK1)
   ATP + Glycerol -> ADP + Glycerol 3-phosphate + H+  (cytosol)
   Genes: k79_7598_1

5. NAD diphosphatase, peroxisomal (NADDPp_1)
   H2O + NAD+ <-> AMP + NMN + 2 H+  (cytosol)
   Genes: k79_6124_12

Genes: k79_5520_1, k79_7501_1, k79_7598_1, k79_6124_12